Lipopolysaccharide biosynthesis in Escherichia coli O10K5LH4 str ATCC 23506
Subsystem of AGORA2 Escherichia coli O10K5LH4 str ATCC 23506, a genome-scale metabolic model of Escherichia coli O10K5LH4 str ATCC 23506, version 2.01. It holds 31 reactions and 36 genes.

1. Glucosyltransferase IV, reversible, EC 2.4.1.-
   phosphate + Sucrose ⇌ D-Fructose + D-Glucose 1-phosphate  (cytosol)
   Genes: WP_000810500.1

2. 3-deoxy-D-manno-octulosonic-acid 8-phosphate synthease, reversible, EC 2.5.1.55
   D-Arabinose 5-phosphate + H2O + Phosphoenolpyruvate ⇌ 3-Deoxy-D-manno-octulosonate 8-phosphate + phosphate  (cytosol)
   Genes: ECK5_RS19795

3. 3-deoxy-manno-octulosonate-8-phosphatase, EC 3.1.3.45
   H2O + 3-Deoxy-D-manno-octulosonate 8-phosphate → 3-Deoxy-D-manno-2-octulosonate + phosphate  (cytosol)
   Genes: ECK5_RS12300

4. 3-deoxy-manno-octulosonate cytidylyltransferase, EC 2.7.7.38
   CTP + 3-Deoxy-D-manno-2-octulosonate → CMP-3-deoxy-D-manno-octulosonate + Diphosphate  (cytosol)
   Genes: (ECK5_RS02475 or WP_000030749.1 or ECK5_RS12640 or WP_000011603.1) or (ECK5_RS05210 or ECK5_RS18855 or WP_000922446.1)

5. 3-deoxy-D-manno-octulosonic acid transferase, EC 2.4.99.13
   CMP-3-deoxy-D-manno-octulosonate + KDO-lipid IV(A) ⇌ CMP + H+ + KDO(2)-lipid IV(A)  (cytosol)

6. Endotoxin Synthesis (lauroyl transferase), EC 2.3.1.-
   Dodecanoyl-ACP (n-C12:0ACP) + KDO(2)-lipid IV(A) → acyl carrier protein + KDO(2)-lipid IV(A) with laurate  (cytosol)
   Genes: ECK5_RS19125 or ECK5_RS21465 or ECK5_RS16840

7. Endotoxin Synthesis (myristoyl transferase), EC 2.3.1.-
   KDO(2)-lipid IV(A) with laurate + Myristoyl-ACP (n-C14:0ACP) → acyl carrier protein + KDO(2)-lipid (A)  (cytosol)

8. heptosyltransferase I (LPS core synthesis), EC 2.4.1.-
   ADP-L-glycero-D-manno-heptose + KDO(2)-lipid (A) → ADP + H+ + heptosyl-kdo2-lipidA  (cytosol)
   Genes: ECK5_RS01740

9. heptosyltransferase II (LPS core synthesis), EC 2.4.1.-
   ADP-L-glycero-D-manno-heptose + heptosyl-kdo2-lipidA → ADP + H+ + heptosyl-heptosyl-kdo2-lipidA  (cytosol)
   Genes: ECK5_RS01745

10. LPS heptose kinase I (LPS core synthesis), EC 2.7.1.166
   ATP + heptosyl-heptosyl-kdo2-lipidA → ADP + H+ + phospho-heptosyl-heptosyl-kdo2-lipidA  (cytosol)
   Genes: ECK5_RS01695

11. heptosyltransferase III (LPS core synthesis), EC 2.4.1.-
   ADP-L-glycero-D-manno-heptose + phospho-heptosyl-heptosyl-kdo2-lipidA → ADP + H+ + heptosyl-phospho-heptosyl-heptosyl-kdo2-lipidA  (cytosol)
   Genes: ECK5_RS01685

12. LPS heptose kinase II (LPS core synthesis), EC 2.7.1.167
   ATP + heptosyl-phospho-heptosyl-heptosyl-kdo2-lipidA → ADP + H+ + phospho-heptosyl-phospho-heptosyl-heptosyl-kdo2-lipidA  (cytosol)
   Genes: ECK5_RS01720

13. 3-deoxy-D-manno-octulosonic acid transferase III (LPS core biosynthesis), EC 2.4.99.12
   CMP-3-deoxy-D-manno-octulosonate + phospho-heptosyl-phospho-heptosyl-heptosyl-kdo2-lipidA → CMP + H+ + kdo-phospho-heptosyl-phospho-heptosyl-heptosyl-kdo2-lipidA  (cytosol)
   Genes: ECK5_RS01725

14. rhamnosyltransferase I (LPS core biosynthesis), EC 2.4.1.-
   dTDP-L-rhamnose + kdo-phospho-heptosyl-phospho-heptosyl-heptosyl-kdo2-lipidA → dTDP + H+ + inner core oligosaccharide lipid A (E coli)  (cytosol)

15. glucosyltransferase I (LPS core synthesis), EC 2.4.1.-
   inner core oligosaccharide lipid A (E coli) + UDPglucose → glucosyl-inner core oligosaccharide lipid A + H+ + UDP  (cytosol)
   Genes: ECK5_RS01690

16. galactosyltransferase I (LPS core synthesis), EC 2.4.1.-
   glucosyl-inner core oligosaccharide lipid A + UDPglucose → galactosyl-glucosyl-inner core oligosaccharide lipid A + H+ + UDP  (cytosol)
   Genes: ECK5_RS01705

17. glucosyltransferase II (LPS core synthesis), EC 2.4.1.-
   galactosyl-glucosyl-inner core oligosaccharide lipid A + UDPglucose → glucosyl-galactosyl-glucosyl-inner core oligosaccharide lipid A + H+ + UDP  (cytosol)
   Genes: ECK5_RS01700

18. glucosyltransferase III (LPS core synthesis), EC 2.4.1.-
   glucosyl-galactosyl-glucosyl-inner core oligosaccharide lipid A + UDPglucose → glucosyl-glucosyl-galactosyl-glucosyl-inner core oligosaccharide lipid A + H+ + UDP  (cytosol)

19. heptosyltransferase IV (LPS core synthesis), EC 2.4.1.56
   ADP-L-glycero-D-manno-heptose + glucosyl-glucosyl-galactosyl-glucosyl-inner core oligosaccharide lipid A → ADP + core oligosaccharide lipid A + H+  (cytosol)
   Genes: ECK5_RS01730

20. 3-deoxy-D-manno-octulosonic acid transferase, EC 2.4.99.12
   CMP-3-deoxy-D-manno-octulosonate + 2,3,23-Tetrakis(beta-hydroxymyristoyl)-D-glucosaminyl-1,6-beta-D-glucosamine 1,4-bisphosphate → CMP + H+ + KDO-lipid IV(A)  (cytosol)

21. sedoheptulose 7-phosphate isomerase (reversible), EC 5.3.1.-
   Sedoheptulose 7-phosphate ⇌ D-Glycero-D-manno-heptose 7-phosphate  (cytosol)

22. D-glycero-D-manno-heptose 7-phosphate kinase, EC 2.7.1.167, 2.7.7.70
   ATP + D-Glycero-D-manno-heptose 7-phosphate → ADP + D-Glycero-D-manno-heptose 1,7-bisphosphate + H+  (cytosol)

23. D-glycero-D-manno-heptose 1,7-bisphosphate phosphatase, EC 3.1.3.82, 3.1.3.83
   D-Glycero-D-manno-heptose 1,7-bisphosphate + H2O → D-Glycero-D-manno-heptose 1-phosphate + phosphate  (cytosol)
   Genes: ECK5_RS18985 or WP_001336489.1

24. D-glycero-D-manno-hepose 1-phosphate adenyltransferase, EC 2.7.1.167, 2.7.7.70
   ATP + D-Glycero-D-manno-heptose 1-phosphate + H+ → ADP-D-glycero-D-manno-heptose + Diphosphate  (cytosol)

25. ADP-D-glycero-D-manno-heptose epimerase, EC 5.1.3.20
   ADP-D-glycero-D-manno-heptose → ADP-L-glycero-D-manno-heptose  (cytosol)
   Genes: ECK5_RS01750 or WP_001309184.1

26. dTDP-4-dehydrorhamnose reductase, reversible, EC 1.1.1.133
   dTDP-4-dehydro-6-deoxy-L-mannose(2-) + H+ + NADPH ⇌ dTDP-L-rhamnose + NADP+  (cytosol)
   Genes: ECK5_RS18060 or ECK5_RS18060

27. UDP-3-O-acetylglucosamine deacetylase, EC 3.5.1.108
   H2O + UDP-3-O-(3-hydroxytetradecanoyl)-N-acetylglucosamine → Acetate + UDP-3-O-(3-hydroxytetradecanoyl)-D-glucosamine  (cytosol)
   Genes: WP_000595482.1 or ECK5_RS07535

28. UDP-3-O-(3-hydroxymyristoyl)glucosamine acyltransferase, EC 2.3.1.191
   (R)-3-Hydroxytetradecanoyl-[acyl-carrier protein] + UDP-3-O-(3-hydroxytetradecanoyl)-D-glucosamine → acyl carrier protein + H+ + UDP-2,3-bis(3-hydroxytetradecanoyl)glucosamine  (cytosol)
   Genes: ECK5_RS18875

29. Lipid A disaccaride synthase, EC 2.4.1.182
   2,3-Bis(3-hydroxytetradecanoyl)-beta-D-glucosaminyl 1-phosphate + UDP-2,3-bis(3-hydroxytetradecanoyl)glucosamine → H+ + Lipid A Disaccharide + UDP  (cytosol)
   Genes: WP_000139654.1 or ECK5_RS18890

30. Tetraacyldisaccharide 4kinase, EC 2.7.1.130
   ATP + Lipid A Disaccharide → ADP + H+ + 2,3,23-Tetrakis(beta-hydroxymyristoyl)-D-glucosaminyl-1,6-beta-D-glucosamine 1,4-bisphosphate  (cytosol)
   Genes: WP_000570539.1 or ECK5_RS02490

31. UDP-sugar hydrolase, EC 3.6.1.45
   H2O + UDP-2,3-bis(3-hydroxytetradecanoyl)glucosamine → 2 H+ + 2,3-Bis(3-hydroxytetradecanoyl)-beta-D-glucosaminyl 1-phosphate + UMP  (cytosol)
   Genes: ECK5_RS18525